One subsystem of Nocardia farcinica IFM 10152 SEED model (ModelSEED/ProjectNotebooks), a genome-scale metabolic model of Nocardia farcinica IFM 10152: 3 reactions and 2 genes.

1. Acetyl-CoA:D-glucosamine-1-phosphate N-acetyltransferase, EC 2.3.1.157
   Acetyl-CoA + D-Glucosamine1-phosphate → CoA + H+ + N-Acetyl-D-glucosamine1-phosphate  (cytosol)
   Genes: peg.4694

2. UTP:N-acetyl-alpha-D-glucosamine-1-phosphate uridylyltransferase, EC 2.7.7.23
   UTP + N-Acetyl-D-glucosamine1-phosphate ⇌ PPi + UDP-N-acetylglucosamine  (cytosol)
   Genes: peg.4694

3. D-Glucosamine 1-phosphate 1,6-phosphomutase, EC 5.4.2.10
   D-Glucosamine1-phosphate ⇌ D-Glucosamine phosphate  (cytosol)
   Genes: peg.912

Subsystem: Sialic Acid Metabolism